One subsystem of AGORA2 Aeromonas hydrophila 259, a genome-scale metabolic model of Aeromonas hydrophila 259, version 2.01: 84 reactions and 80 genes.

reaction | equation | compartment | EC | gene rule | PMID
2,3-Cyclic UMP 3-nucleotidohydrolase | 2,3-cyclic UMP(1-) + H2O => 3-UMP(2-) + H+ | cytosol | 3.1.4.16 | F882_RS0118870 or WP_041203830.1 | -
2,3-Cyclic CMP 3-nucleotidohydrolase | 2,3-Cyclic CMP + H2O => 3-cmp + H+ | cytosol | 3.1.4.16 | WP_041203830.1 or F882_RS0118870 | -
2,3-Cyclic AMP 3-nucleotidohydrolase | 2,3-Cyclic AMP + H2O => 3-AMP(2-) + H+ | cytosol | 3.1.4.16 | WP_041203830.1 or F882_RS0118870 | -
2,3-Cyclic GMP 3-nucleotidohydrolase | 2,3-Cyclic GMP + H2O => 3-GMP + H+ | cytosol | 3.1.4.16 | WP_041203830.1 or F882_RS0118870 | -
Adenylate Kinase | AMP + ATP <=> 2 ADP | cytosol | 2.7.4.3 | 1268079.3.1601_17.peg | -
Adentylate Kinase (GTP) | AMP + GTP <=> ADP + GDP | cytosol | 2.7.4.10, 2.7.4.4 | 1268079.3.1601_17.peg | -
Adenylate Cyclase | ATP => 3,5-cyclic AMP(1-) + Diphosphate | cytosol | 4.6.1.1 | (WP_010635310.1 or WP_017784175.1 or F882_RS0120735 or WP_017783984.1 or F882_RS0101705 or WP_026141649.1 or F882_RS0111170 or F882_RS0103550) or (F882_RS0111170 or F882_RS0103550 or WP_026141649.1 or F882_RS0101705 or WP_017783984.1 or F882_RS0120735 or WP_017784175.1 or WP_010635310.1) | -
3, 5-Cyclic-Nucleotide Phosphodiesterase | 3,5-cyclic AMP(1-) + H2O => AMP + H+ | cytosol | 3.1.4.17, 3.1.4.53 | F882_RS0111205 | -
ADPribose Diphosphatase | ADPribose + H2O => AMP + 2 H+ + alpha-D-Ribose 5-phosphate | cytosol | 3.6.1.13 | F882_RS0111195 or WP_026139168.1 | -
Ap4A hydrolase | P(1),P(4)-bis(5-adenosyl) tetraphosphate(4-) + H2O => 2 ADP + 2 H+ | cytosol | 3.6.1.41 | F882_RS0105095 | -
3, 5-Bisphosphate Nucleotidase | H2O + adenosine 3,5-bismonophosphate(4-) => AMP + phosphate | cytosol | 3.1.3.7, 3.1.3.97 | F882_RS0118730 or F882_RS0112525 or F882_RS0119830 | -
3,5-Cyclic-nucleotide 5-nucleotidohydrolase | 3,5-Cyclic nucleotide + H2O <=> Nucleoside 5-phosphate | cytosol | - | F882_RS0111205 | -
ATPcytidine 5-Phosphotransferase | ATP + Cytidine => ADP + CMP + H+ | cytosol | 2.7.1.213, 2.7.1.48 | F882_RS0114315 or WP_005300963.1 | -
cytidine kinase (GTP) | Cytidine + GTP => CMP + GDP + H+ | cytosol | 2.7.1.213, 2.7.1.48 | F882_RS0114315 or WP_005300963.1 | -
Cytidylate Kinase (CMP) | ATP + CMP <=> ADP + CDP | cytosol | 2.7.4.14, 2.7.4.25 | F882_RS0121915 or WP_017786162.1 | -
adenylate kinase (CTP) | AMP + CTP <=> ADP + CDP | cytosol | - | 1268079.3.1601_17.peg | -
Nucleoside-Diphosphate Kinase (ATP:CDP) | ATP + CDP <=> ADP + CTP | cytosol | 2.7.4.6 | F882_RS0106680 or WP_005299787.1 | -
dCTP deaminase | CTP + H2O + H+ => Ammonium + UTP | cytosol | 3.5.4.13 | WP_005300960.1 or F882_RS0114310 | -
CTP Synthase (NH3) | ATP + Ammonium + UTP => ADP + CTP + 2 H+ + phosphate | cytosol | 6.3.4.2 | F882_RS0117315 or (WP_010635203.1 or F882_RS0107670) | -
ribonucleoside-triphosphate reductase (CTP) | CTP + Reduced thioredoxin => dCTP + H2O + Oxidized thioredoxin | cytosol | 1.17.4.2 | F882_RS0101855 | -
adenylate kinase (dCTP) | AMP + dCTP <=> ADP + dCDP | cytosol | - | 1268079.3.1601_17.peg | -
Cytidylate Kinase (dCMP) | ATP + dCMP <=> ADP + dCDP | cytosol | 2.7.4.13, 2.7.4.14, 2.7.4.25 | WP_017786162.1 or F882_RS0121915 | -
Nucleoside-Diphosphate Kinase (ATP:dCDP) | ATP + dCDP <=> ADP + dCTP | cytosol | 2.7.4.6 | F882_RS0106680 or WP_005299787.1 | -
dCTP deaminase | dCTP + H2O + H+ => dUTP + Ammonium | cytosol | 3.5.4.13 | F882_RS0114310 or WP_005300960.1 | -
adenylate kinase (dUTP) | AMP + dUTP <=> ADP + dUDP | cytosol | - | 1268079.3.1601_17.peg | -
Nucleoside-Diphosphate Kinase (ATP:dUDP) | ATP + dUDP <=> ADP + dUTP | cytosol | 2.7.4.6 | F882_RS0106680 or WP_005299787.1 | -
ATP:dUMP Phosphotransferase | ATP + dUMP <=> ADP + dUDP | cytosol | 3.2.1.18 | (WP_017785120.1 or F882_RS0112100) or WP_017785361.1 | -
UTPcytidine 5-phosphotransferase | Cytidine + UTP => CMP + H+ + UDP | cytosol | 2.7.1.48 | F882_RS0114315 or WP_005300963.1 | -
Nucleoside-Diphosphate Kinase (ATP:UDP) | ATP + UDP <=> ADP + UTP | cytosol | 2.7.4.6 | 1268079.3.1302_16.peg | -
ribonucleoside-triphosphate reductase (UTP) | Reduced thioredoxin + UTP => dUTP + H2O + Oxidized thioredoxin | cytosol | 1.17.4.2 | F882_RS0101855 | -
Uridine triphosphate:AMP phosphotransferase | AMP + UTP <=> ADP + UDP | cytosol | 2.7.4.10 | 1268079.3.1601_17.peg | -
Ribonucleoside-Diphosphate Reductase (CDP) | CDP + Reduced thioredoxin => dCDP + H2O + Oxidized thioredoxin | cytosol | 1.17.4.1 | F882_RS0113765 or F882_RS0113770 | -
Deoxyguanylate Kinase (dGMP:ATP) | ATP + dGMP <=> ADP + dGDP | cytosol | 2.7.4.12, 2.7.4.13, 2.7.4.8 | (F882_RS0112100 or WP_017785120.1) or (WP_017785120.1 or F882_RS0112100) | -
adenylate kinase (dGTP) | AMP + dGTP <=> ADP + dGDP | cytosol | - | 1268079.3.1601_17.peg | -
Nucleoside-Diphosphate Kinase (ATP:dGDP) | ATP + dGDP <=> ADP + dGTP | cytosol | 2.7.4.6 | F882_RS0106680 or WP_005299787.1 | -
Nucleoside triphosphate tripolyhydrolase | dGTP + H2O => Deoxyguanosine + triphosphate(5-) | cytosol | 3.1.5.1 | F882_RS0104920 or WP_017763839.1 | -
adenylate kinase (Inorganic triphosphate) | AMP + triphosphate(5-) <=> ADP + Diphosphate | cytosol | 2.7.4.3 | F882_RS0108170 or WP_005301834.1 | -
Deoxyuridine Kinase (ATP:Deoxyuridine) | ATP + Deoxyuridine => ADP + dUMP + H+ | cytosol | 2.7.1.145, 2.7.1.21 | (WP_017785427.1 or F882_RS0115040) or (WP_017784673.1 or WP_017785879.1) | -
Thymidylate Synthase | dUMP + 5,10-Methylenetetrahydrofolate => 7,8-Dihydrofolate + dTMP | cytosol | 2.1.1.45 | 1268079.3.3238_20.peg | -
DTMP Kinase | ATP + dTMP => ADP + dTDP | cytosol | 2.7.4.12, 2.7.4.13, 2.7.4.9 | F882_RS0114215 or WP_017785361.1 | -
adenylate kinase (dTTP) | AMP + dTTP <=> ADP + dTDP | cytosol | - | 1268079.3.1601_17.peg | -
Nucleoside-Diphosphate Kinase (ATP:dTDP) | ATP + dTDP <=> ADP + dTTP | cytosol | 2.7.4.6 | F882_RS0106680 or WP_005299787.1 | -
Deoxyuridine Phosphorylase | Deoxyuridine + phosphate <=> 2-Deoxy-D-ribose 1-phosphate + uracil | cytosol | 2.4.2.1, 2.4.2.2, 2.4.2.3, 2.4.2.4 | (F882_RS0104155 or F882_RS0100280 or F882_RS0109150) or (WP_005303072.1 or WP_005305092.1) | -
guanosine-5-triphosphate,3-diphosphate diphosphatase | Guanosine 3-diphosphate 5-triphosphate + H2O => H+ + phosphate + Guanosine 3,5-bis(diphosphate) | cytosol | 3.6.1.40 | F882_RS0107870 or WP_010635565.1 | -
guanosine-3,5-bis(diphosphate) 3-diphosphatase | H2O + Guanosine 3,5-bis(diphosphate) => GDP + Diphosphate | cytosol | 3.1.7.2 | F882_RS0117305 or F882_RS0112110 | -
Inosine hydrolase | H2O + Inosine => Hypoxanthine + D-ribose | cytosol | 3.2.2.8 | (F882_RS0121210 or F882_RS0109480) or WP_017786121.1 | -
hypoxanthine dehydrogenase | H2O + Hypoxanthine + NAD+ => H+ + NADH + Xanthine | cytosol | 1.17.1.4 | F882_RS0104455 or F882_RS0104460 or F882_RS0104465 | -
Purine-Nucleoside Phosphorylase (Xanthosine) | phosphate + xanthosine <=> alpha-D-Ribose 1-phosphate + Xanthine | cytosol | 2.4.2.-, 2.4.2.1 | (F882_RS0104155 or F882_RS0109150 or F882_RS0100280) or (WP_005305092.1 or WP_005303072.1) | -
Purine-Nucleoside Phosphorylase (Adenosine) | Adenosine + phosphate <=> Adenine + alpha-D-Ribose 1-phosphate | cytosol | 2.4.2.1 | (F882_RS0109150 or F882_RS0100280 or F882_RS0104155) or (WP_005305092.1 or WP_005303072.1) | -
Nucleoside-Diphosphate Kinase (ATP:GDP) | ATP + GDP <=> ADP + GTP | cytosol | 2.7.4.6 | F882_RS0106680 or WP_005299787.1 | -
Nucleoside-Diphosphate Kinase (ATP:DIDP) | ATP + dIDP <=> ADP + dITP(4-) | cytosol | 2.7.4.6 | WP_005299787.1 | -
ATP:nucleoside-phosphate phosphotransferase | ATP + Nucleoside phosphate <=> ADP + Nucleoside diphosphate | cytosol | - | WP_017785120.1 or F882_RS0112100 | -
5-Nucleotidase (dAMP) | dAMP(2-) + H2O => 2-deoxyadenosine + phosphate | cytosol | 3.1.3.5, 3.1.3.89 | F882_RS0111755 or F882_RS0115615 or F882_RS0105415 | -
Deoxyadenosine Deaminase | 2-deoxyadenosine + H2O + H+ => Deoxyinosine + Ammonium | cytosol | 3.5.4.4 | WP_017784878.1 or F882_RS0113145 or WP_017785231.1 or F882_RS0109670 | -
5-Nucleotidase (AMP) | AMP + H2O => Adenosine + phosphate | cytosol | 3.1.3.5 | F882_RS0105415 or F882_RS0115615 or F882_RS0111755 | -
Adenosine Kinase | Adenosine + ATP => ADP + AMP + H+ | cytosol | 2.7.1.20, 2.7.1.74 | F882_RS0110645 or WP_017784971.1 | -
5-Nucleotidase (dGMP) | dGMP + H2O => Deoxyguanosine + phosphate | cytosol | 3.1.3.5, 3.1.3.89 | F882_RS0115615 or F882_RS0105415 or F882_RS0111755 | -
3, 5-Cyclic-Nucleotide Phosphodiesterase | 3,5-cyclic GMP(1-) + H2O => GMP + H+ | cytosol | 3.1.4.17, 3.1.4.35 | F882_RS0111205 | -
Guanylate Kinase (GMP:ATP) | ATP + GMP <=> ADP + GDP | cytosol | 2.7.4.8 | (F882_RS0112100 or WP_017785120.1) or (F882_RS0112100 or WP_017785120.1) | -
guanylate kinase (GMPdATP) | dATP + GMP <=> dADP + GDP | cytosol | 2.7.4.8 | F882_RS0112100 or WP_017785120.1 | -
adenylate kinase (dATP) | AMP + dATP <=> ADP + dADP | cytosol | - | 1268079.3.1601_17.peg | -
Nucleoside-Diphosphate Kinase (ATP:dADP) | ATP + dADP <=> ADP + dATP | cytosol | 2.7.4.6 | F882_RS0106680 or WP_005299787.1 | -
ATP:AMP Phosphotransferase Ec:2.7.4.11 | ATP + dAMP(2-) <=> ADP + dADP | cytosol | 2.7.4.11 | (WP_005301834.1 or F882_RS0108170) or WP_017786002.1 | -
GMP Reductase | GMP + 2 H+ + NADPH => IMP + NADP+ + Ammonium | cytosol | 1.7.1.7 | 1268079.3.2233.peg | -
Adenylosuccinate Synthase | L-aspartate + GTP + IMP => N6-(1,2-Dicarboxyethyl)-AMP + GDP + 2 H+ + phosphate | cytosol | 6.3.4.4 | 1268079.3.2557.peg | -
IMP Dehydrogenase | H2O + IMP + NAD+ => H+ + NADH + Xanthosine 5-phosphate | cytosol | 1.1.1.205 | 1268079.3.1648_19.peg | -
GMP Synthase | ATP + L-glutamine + H2O + Xanthosine 5-phosphate => AMP + L-glutamate + GMP + 2 H+ + Diphosphate | cytosol | 6.3.5.2 | 1268079.3.1646_17.peg | -
5-Nucleotidase (GMP) | GMP + H2O => Guanosine + phosphate | cytosol | 3.1.3.5 | F882_RS0111755 or F882_RS0115615 or F882_RS0105415 | -
Guanosine ribohydrolase | Guanosine + H2O => Guanine + D-ribose | cytosol | 3.2.2.1 | F882_RS0109480 or F882_RS0121210 | -
guanosine kinase | ATP + Guanosine => ADP + GMP + H+ | cytosol | 2.7.1.73 | F882_RS0108185 | -
Guanosine Aminohydrolase | Guanosine + H2O + H+ <=> Ammonium + xanthosine | cytosol | 3.5.4.15 | F882_RS0104510 | -
Xanthosine hydrolase | H2O + xanthosine => D-ribose + Xanthine | cytosol | 3.2.2.8 | F882_RS0109480 or F882_RS0121210 | -
5-Nucleotidase (XMP) | H2O + Xanthosine 5-phosphate => phosphate + xanthosine | cytosol | 3.1.3.5 | F882_RS0111755 or F882_RS0105415 or F882_RS0115615 | -
Ribonucleoside-Diphosphate Reductase (ADP) | ADP + Reduced thioredoxin => dADP + H2O + Oxidized thioredoxin | cytosol | 1.17.4.1 | F882_RS0113765 or F882_RS0113770 | -
Ribonucleoside-Diphosphate Reductase (GDP) | GDP + Reduced thioredoxin => dGDP + H2O + Oxidized thioredoxin | cytosol | 1.17.4.1 | F882_RS0113765 or F882_RS0113770 | -
Ribonucleoside-Diphosphate Reductase (UDP) | Reduced thioredoxin + UDP => dUDP + H2O + Oxidized thioredoxin | cytosol | 1.17.4.1 | F882_RS0113765 or F882_RS0113770 | -
ribonucleoside-triphosphate reductase (ATP) | ATP + Reduced thioredoxin => dATP + H2O + Oxidized thioredoxin | cytosol | 1.17.4.2 | F882_RS0101855 | -
ribonucleoside-triphosphate reductase (GTP) | GTP + Reduced thioredoxin => dGTP + H2O + Oxidized thioredoxin | cytosol | 1.17.4.2 | F882_RS0101855 | -
Sulfate Adenylyltransferase | ATP + H+ + sulfate => 5-adenylyl sulfate(2-) + Diphosphate | cytosol | 2.7.7.4 | 1268079.3.3797_9.peg or 1268079.3.3798_10.peg | -
Adenylyl-Sulfate Kinase | 5-adenylyl sulfate(2-) + ATP => ADP + H+ + Phosphoadenosine phosphosulfate | cytosol | 2.7.1.25 | 1268079.3.3795.peg | -
Thymidine Kinase (ATP:Thymidine) | ATP + Thymidine => ADP + dTMP + H+ | cytosol | 2.7.1.145, 2.7.1.21 | (F882_RS0115040 or WP_017785427.1) or (WP_017784673.1 or WP_017785879.1) | -
UMP Kinase | ATP + UMP <=> ADP + UDP | cytosol | 2.7.4.14, 2.7.4.22, 2.7.4.4 | (F882_RS0108170 or WP_005301834.1) or (WP_017785120.1 or F882_RS0112100) | -
ITPcytidine 5-phosphotransferase | Cytidine + ITP(3-) => CMP + H+ + IDP(3-) | cytosol | 2.7.4.14 | WP_017786162.1 or F882_RS0121915 | -
Nucleoside-Diphosphate Kinase (ATP:IDP) | ATP + IDP(3-) <=> ADP + ITP(3-) | cytosol | 2.7.4.6 | F882_RS0106680 or WP_005299787.1 | -

Subsystem: Nucleotide interconversion